Organism: Mus musculus
Category: Metabolic

Reactions
1. NADH + Dihydroxyacetone phosphate + Hydrogen Ion => NAD + Glycerol 3-phosphate; enzyme: Glycerol-3-phosphate dehydrogenase [NAD(+)], cytoplasmic (Gpd1)
2. Heneicosanoyl-CoA + Glycerol 3-phosphate => Coenzyme A + LPA(21:0/0:0); enzyme: Glycerol-3-phosphate acyltransferase 1, mitochondrial (Gpam)
3. Transport: LPA(21:0/0:0) [Mitochondrial Outer Membrane] => LPA(21:0/0:0) [Endoplasmic Reticulum Membrane]
4. LPA(21:0/0:0) + Pentadecanoyl-CoA => Coenzyme A + PA(21:0/15:0); enzyme: 1-acyl-sn-glycerol-3-phosphate acyltransferase beta (Agpat2)
5. Water + PA(21:0/15:0) => DG(21:0/15:0/0:0) + Phosphate; enzyme: Phosphatidate phosphatase LPIN1 (Lpin1)
6. DG(21:0/15:0/0:0) + Isotridecanoyl-CoA => Coenzyme A + TG(21:0/15:0/i-13:0); enzyme: Diacylglycerol O-acyltransferase 1 (Dgat1)

Linked pathways
Glycolysis via Dihydroxyacetone phosphate

Proteins
Diacylglycerol O-acyltransferase 1 (Dgat1, Q9Z2A7); Glycerol-3-phosphate acyltransferase 1, mitochondrial (Gpam, Q61586); Phosphatidate phosphatase LPIN1 (Lpin1, Q91ZP3); 1-acyl-sn-glycerol-3-phosphate acyltransferase beta (Agpat2, Q8K3K7); Glycerol-3-phosphate dehydrogenase [NAD(+)], cytoplasmic (Gpd1, P13707)

Metabolites
Coenzyme A; DG(21:0/15:0/0:0); Dihydroxyacetone phosphate; Glycerol 3-phosphate; Heneicosanoyl-CoA; Hydrogen Ion; Isotridecanoyl-CoA; LPA(21:0/0:0); NAD; NADH; PA(21:0/15:0); Pentadecanoyl-CoA; Phosphate; TG(21:0/15:0/i-13:0); Water

Description
A triglyceride (TG, triacylglycerol, TAG, or triacylglyceride) is an ester derived from glycerol and three fatty acids. Triglycerides are the main constituents of body fat in humans and other animals, as well as vegetable fat. They are also present in the blood to enable the bidirectional transference of adipose fat and blood glucose from the liver, and are a major component of human skin oils (Wikipedia). De novo biosynthesis of triglycerides is also known as the phosphatidic acid pathway, and it is mainly associated with the liver and adipose tissue. All membrane-localized enzymes are coloured dark green in the image. First, dihydroxyacetone phosphate (or glycerone phosphate) from glycolysis is used by the cytosolic enzyme glycerol-3-phosphate dehydrogenase [NAD(+)] to synthesize sn-glycerol 3-phosphate. Second, the mitochondrial outer membrane enzyme glycerol-3-phosphate acyltransferase esterifies an acyl-group to the sn-1 position of sn-glycerol 3-phosphate to form 1-acyl-sn-glycerol 3-phosphate (lysophosphatidic acid or LPA). The next three steps are localized to the endoplasmic reticulum membrane. The enzyme 1-acyl-sn-glycerol-3-phosphate acyltransferase converts LPA into phosphatidic acid (1,2-diacyl-sn-glycerol 3-phosphate) by esterifying an acyl-group to the sn-2 position of the glycerol backbone. Next, magnesium-dependent phosphatidate phosphatase catalyzes the conversion of phosphatidic acid into diacylglycerol. Last, the enzyme diacylglycerol O-acyltransferase synthesizes triacylglycerol from diacylglycerol and a fatty acyl-CoA.

Pathway: De Novo Triacylglycerol Biosynthesis TG(21:0/15:0/i-13:0) (SMP0102182, PW103222)